One subsystem of Model Exported from COBRA Toolbox (emilpaulitz/PCM), a genome-scale metabolic model of an organism or community that the file does not name: 3 reactions.

1. uracil hydro-lyase (adding D-ribose 5-phosphate;pseudouridine-5'-phosphate-forming), EC 4.2.1.70
   2 H+, proton + D-Ribose 5-phosphate + Uracil + 0.447201 prot_standard -> H2O, water + Pseudouridine 5'-phosphate  (chloroplast)
   Note: Evidence and GPR from Uniprot or BRENDA

2. uracil hydro-lyase (adding D-ribose 5-phosphate;pseudouridine-5'-phosphate-forming) (reversible), EC 4.2.1.70
   H2O, water + Pseudouridine 5'-phosphate + 0.447201 prot_standard -> 2 H+, proton + D-Ribose 5-phosphate + Uracil  (chloroplast)
   Note: Evidence and GPR from Uniprot or BRENDA

3. ATP:pseudouridine 5'-phosphotransferase, EC 2.7.1.83
   Adenosine 5-triphosphate + H+, proton + Pseudouridine + 0.447201 prot_standard -> Adenosine 5-diphosphate + Pseudouridine 5'-phosphate  (chloroplast)
   Note: Evidence and GPR from Uniprot or BRENDA

Subsystem: MetaCyc:pseudouridine degradation